One subsystem of Lactobacillus jensenii IM18-1 (Tjmoutinho/Lactobacillus), a genome-scale metabolic model of Lactobacillus jensenii: 7 reactions and 1 gene.
The model file names no subsystems; reactions are grouped by the subsystem or pathway that their identifiers have in BiGG, VMH, KEGG or MetaCyc, so a group may be only a fragment of its pathway.

reaction | equation | compartment | EC | gene rule | PMID
L-Tyrosine:2-oxoglutarate aminotransferase | 2-Oxoglutarate + L-Tyrosine <=> L-Glutamate + p-hydroxyphenylpyruvate | cytosol | 2.6.1.1, 2.6.1.5, 2.6.1.57 | 1434653_._3_._peg_._716 | -
rxn03397_c | S-Adenosyl-L-methionine + 2-Octaprenyl-6-methoxy-1,4-benzoquinone => S-Adenosyl-homocysteine + H+ + 2-Octaprenyl-3-methyl-6-methoxy-1,4-benzoquinone | cytosol | 2.1.1.201 | - | -
2-Octaprenyl-3-methyl-6-methoxy-1,4-benzoquinone ,NADPH2:oxygen oxidoreductase | NADPH + O2 + H+ + 2-Octaprenyl-3-methyl-6-methoxy-1,4-benzoquinone => H2O + NADP + 2-Octaprenyl-3-methyl-5-hydroxy-6-methoxy-1,4-benzoquinone | cytosol | 1.14.13.- | - | -
3-demethylubiquinone-9 3-o-methyltransferase | S-Adenosyl-L-methionine + 2-Octaprenyl-3-methyl-5-hydroxy-6-methoxy-1,4-benzoquinone => S-Adenosyl-homocysteine + H+ + Ubiquinone-8 | cytosol | 2.1.1.64 | - | -
S-adenosyl-L-methionine:3-(all-trans-octaprenyl)benzene-1,2-diol 2-O-methyltransferase | S-Adenosyl-L-methionine + 2-Octaprenyl-6-hydroxyphenol => S-Adenosyl-homocysteine + H+ + 2-Octaprenyl-6-methoxyphenol | cytosol | 2.1.1.222 | - | -
all-trans-octaprenyl-diphosphate:4-hydroxybenzoate 3-octaprenyltransferase | 4-Hydroxybenzoate + Farnesylfarnesylgeraniol => PPi + H+ + 3-Octaprenyl-4-hydroxybenzoate | cytosol | 2.5.1.-, 2.5.1.39 | - | -
3-octaprenyl-4-hydroxybenzoate carboxy-lyase | H+ + 3-Octaprenyl-4-hydroxybenzoate => CO2 + 2-Octaprenylphenol | cytosol | 4.1.1.- | - | -

Subsystem: Ubiquinone and other terpenoid-quinone biosynthesis